De Novo Triacylglycerol Biosynthesis TG(20:1(11Z)/20:4(5Z,8Z,11Z,14Z)/22:2(13Z,16Z)) (SMP0022841, PW023716)

Organism: Homo sapiens
Category: Metabolic

Summary
A triglyceride (TG, triacylglycerol, TAG, or triacylglyceride) is an ester derived from glycerol and three fatty acids. Triglycerides are the main constituents of body fat in humans and other animals, as well as vegetable fat. They are also present in the blood to enable the bidirectional transference of adipose fat and blood glucose from the liver, and are a major component of human skin oils. (Wikipedia) De novo biosynthesis of triglycerides is also known as the phosphatidic acid pathway, and it is mainly associated with the liver and adipose tissue. All membrane-localized enzymes are coloured dark green in the image. First, dihydroxyacetone phosphate (or glycerone phosphate) from glycolysis is used by the cytosolic enzyme glycerol-3-phosphate dehydrogenase [NAD(+)] to synthesize sn-glycerol 3-phosphate. Second, the mitochondrial outer membrane enzyme glycerol-3-phosphate acyltransferase esterifies an acyl-group to the sn-1 position of sn-glycerol 3-phosphate to form 1-acyl-sn-glycerol 3-phosphate (lysophosphatidic acid or LPA). The next three steps are localized to the endoplasmic reticulum membrane. The enzyme 1-acyl-sn-glycerol-3-phosphate acyltransferase converts LPA into phosphatidic acid (1,2-diacyl-sn-glycerol 3-phosphate) by esterifying an acyl-group to the sn-2 position of the glycerol backbone. Next, magnesium-dependent phosphatidate phosphatase catalyzes the conversion of phosphatidic acid into diacylglycerol. Last, the enzyme diacylglycerol O-acyltransferase synthesizes triacylglycerol from diacylglycerol and a fatty acyl-CoA.

Proteins
Glycerol-3-phosphate acyltransferase 1, mitochondrial (GPAM, Q9HCL2); Glycerol-3-phosphate dehydrogenase [NAD(+)], cytoplasmic (GPD1, P21695); 1-acyl-sn-glycerol-3-phosphate acyltransferase alpha (AGPAT1, Q99943); Diacylglycerol O-acyltransferase 1 (DGAT1, O75907); Phosphatidate phosphatase LPIN1 (LPIN1, Q14693)

Metabolites
Arachidonyl-CoA; Coenzyme A; DG(20:1(11Z)/20:4(5Z,8Z,11Z,14Z)/0:0); Dihydroxyacetone phosphate; Docosadienoyl-CoA; Glycerol 3-phosphate; Gondoyl-CoA; Hydrogen Ion; LPA(20:1(11Z)/0:0); NAD; NADH; PA(20:1(11Z)/20:4(5Z,8Z,11Z,14Z)); Phosphate; TG(20:1(11Z)/20:4(5Z,8Z,11Z,14Z)/22:2(13Z,16Z)); Water

Reactions
1. NADH + Dihydroxyacetone phosphate + Hydrogen Ion => NAD + Glycerol 3-phosphate; catalysed by Glycerol-3-phosphate dehydrogenase [NAD(+)], cytoplasmic (GPD1)
2. Gondoyl-CoA + Glycerol 3-phosphate => Coenzyme A + LPA(20:1(11Z)/0:0); catalysed by Glycerol-3-phosphate acyltransferase 1, mitochondrial (GPAM)
3. LPA(20:1(11Z)/0:0) + Arachidonyl-CoA => Coenzyme A + PA(20:1(11Z)/20:4(5Z,8Z,11Z,14Z)); catalysed by 1-acyl-sn-glycerol-3-phosphate acyltransferase alpha (AGPAT1)
4. Water + PA(20:1(11Z)/20:4(5Z,8Z,11Z,14Z)) => DG(20:1(11Z)/20:4(5Z,8Z,11Z,14Z)/0:0) + Phosphate; catalysed by Phosphatidate phosphatase LPIN1 (LPIN1)
5. DG(20:1(11Z)/20:4(5Z,8Z,11Z,14Z)/0:0) + Docosadienoyl-CoA => Coenzyme A + TG(20:1(11Z)/20:4(5Z,8Z,11Z,14Z)/22:2(13Z,16Z)); catalysed by Diacylglycerol O-acyltransferase 1 (DGAT1)

Linked pathways
Glycolysis via Dihydroxyacetone phosphate

References
PMID 18238778, PMID 21873652, PMID 16214399, PMID 8944226, PMID 24549054, PMID 7772607, PMID 14702039, PMID 17974005